FNEB7-bin-3_model_KBase_model (celawson87/reverseEcology): genome-scale metabolic model of an organism or community that the file does not name
File FNEB7-bin-3.xml in the GitHub repository celawson87/reverseEcology.

The model has 1067 reactions, 1269 metabolites and 681 genes. Metabolites by compartment: cytosol_0 1141, extracellular_0 128.
The model file names no subsystems; reactions are grouped by the subsystem or pathway that their identifiers have in BiGG, VMH, KEGG or MetaCyc, so a group may be only a fragment of its pathway.

Subsystems (reactions, genes):
- Reactions with no subsystem: 273, 255
- Transport: 76, 66
- Exchange and demand reactions: 67, 0
- Purine metabolism: 41, 63
- Pyrimidine metabolism: 30, 29
- Cysteine and methionine metabolism: 21, 25
- Arginine and proline metabolism: 21, 16
- Glycolysis / Gluconeogenesis: 20, 28
- Fatty acid elongation: 19, 13
- Glycine, serine and threonine metabolism: 18, 27
- Phenylalanine, tyrosine and tryptophan biosynthesis: 17, 18
- Porphyrin and chlorophyll metabolism: 15, 15
- Fatty acid biosynthesis: 15, 18
- Amino sugar and nucleotide sugar metabolism: 14, 15
- Folate biosynthesis: 13, 8
- Terpenoid backbone biosynthesis: 13, 10
- Histidine metabolism: 12, 14
- Naphthalene degradation: 12, 9
- Starch and sucrose metabolism: 11, 11
- Vitamin B6 metabolism: 11, 7
- Citrate cycle (TCA cycle): 11, 12
- Pantothenate and CoA biosynthesis: 11, 12
- Lipopolysaccharide biosynthesis: 11, 12
- Valine, leucine and isoleucine biosynthesis: 11, 11
- Valine, leucine and isoleucine degradation: 11, 19
- Alanine, aspartate and glutamate metabolism: 10, 14
- One carbon pool by folate: 10, 10
- Biosynthesis of unsaturated fatty acids: 10, 1
- Nicotinate and nicotinamide metabolism: 9, 12
- Propanoate metabolism: 8, 5
- Riboflavin metabolism: 8, 5
- Galactose metabolism: 8, 7
- Peptidoglycan biosynthesis: 7, 5
- Pyruvate metabolism: 7, 8
- Pentose and glucuronate interconversions: 7, 8
- Glycerophospholipid metabolism: 7, 10
- Pentose phosphate pathway: 7, 11
- Glutathione metabolism: 6, 13
- Streptomycin biosynthesis: 6, 8
- Primary bile acid biosynthesis: 6, 2
- Lysine biosynthesis: 6, 5
- Thiamine metabolism: 6, 6
- Anthocyanin biosynthesis: 6, 1
- Glyoxylate and dicarboxylate metabolism: 6, 11
- Fructose and mannose metabolism: 5, 7
- Fatty Acid Degradation: 5, 19
- Phenylalanine metabolism: 5, 3
- beta-Alanine metabolism: 5, 9
- Phenylpropanoid biosynthesis: 4, 1
- Inositol phosphate metabolism: 4, 3
- Geraniol degradation: 4, 2
- D-Glutamine and D-glutamate metabolism: 4, 5
- Lysine degradation: 4, 8
- Tryptophan metabolism: 3, 3
- Methane metabolism: 3, 3
- alpha-Linolenic acid metabolism: 3, 1
- Polycyclic aromatic hydrocarbon degradation: 3, 2
- Carbon fixation in photosynthetic organisms: 3, 6
- Drug metabolism - other enzymes: 3, 3
- Chloroalkane and chloroalkene degradation: 3, 35
- Drug metabolism - cytochrome P450: 3, 5
- Biotin metabolism: 3, 3
- Glycerolipid metabolism: 3, 7
- Sphingolipid metabolism: 2, 1
- Limonene and pinene degradation: 2, 1
- Ascorbate and aldarate metabolism: 2, 4
- Carbon fixation pathways in prokaryotes: 2, 3
- Chlorocyclohexane and chlorobenzene degradation: 2, 1
- Cyanoamino acid metabolism: 2, 3
- Arachidonic acid metabolism: 2, 1
- Ether lipid metabolism: 2, 1
- Ubiquinone and other terpenoid-quinone biosynthesis: 2, 5
- Butanoate metabolism: 2, 8
- adenosylcobalamin biosynthesis II (aerobic): 2, 1
- aerobic respiration I (cytochrome c): 2, 4
- Sulfur metabolism: 2, 3
- Glycosphingolipid biosynthesis - ganglio series: 2, 2
- Zeatin biosynthesis: 2, 1
- long-chain fatty acid activation: 2, 6
- Flavone and flavonol biosynthesis: 1, 2
- superpathway of purines degradation in plants: 1, 2
- superpathway of (Kdo)2-lipid A biosynthesis: 1, 1
- (aminomethyl)phosphonate degradation: 1, 1
- iron reduction and absorption: 1, 1
- pyruvate fermentation to opines: 1, 3
- Steroid hormone biosynthesis: 1, 2
- glycerol degradation I: 1, 1
- superpathway of phospholipid biosynthesis I (bacteria): 1, 3
- Isoquinoline alkaloid biosynthesis: 1, 1
- Clavulanic acid biosynthesis: 1, 1
- Lipoic acid metabolism: 1, 1
- Indole alkaloid biosynthesis: 1, 1
- superoxide radicals degradation: 1, 1
- Taurine and hypotaurine metabolism: 1, 1
- superpathway of chorismate metabolism: 1, 1
- choline-O-sulfate degradation: 1, 2
- TCA cycle VII (acetate-producers): 1, 1
- Nitrogen metabolism: 1, 2
- Dioxin degradation: 1, 1
- rubber biosynthesis: 1, 1
- Lipid A-core biosynthesis (E. coli K-12): 1, 1
- sophoraflavanone G biosynthesis: 1, 1
- superpathway of phospholipid biosynthesis II (plants): 1, 1
- ATP biosynthesis: 1, 5
- D-Alanine metabolism: 1, 1
- Penicillin and cephalosporin biosynthesis: 1, 1
- Caprolactam degradation: 1, 1
- lactose degradation II: 1, 1
- Toluene degradation: 1, 1
- ophiobolin F biosynthesis: 1, 1
- enterobacterial common antigen biosynthesis: 1, 1
- Selenocompound metabolism: 1, 1
- Metabolism of xenobiotics by cytochrome P450: 1, 5
- Retinol metabolism: 1, 5
- L-lysine biosynthesis V: 1, 1
- Synthesis and degradation of ketone bodies: 1, 1
- Sesquiterpenoid and triterpenoid biosynthesis: 1, 1
- Atrazine degradation: 1, 1
- superpathway of cytosolic glycolysis (plants), pyruvate dehydrogenase and TCA cycle: 1, 3
- Steroid biosynthesis: 1, 1
- Biosynthesis of siderophore group nonribosomal peptides: 1, 1
- Phosphonate and phosphinate metabolism: 1, 1
- trehalose biosynthesis I: 1, 1
- superpathway of histidine, purine, and pyrimidine biosynthesis: 1, 1
- Tyrosine metabolism: 1, 5
- sedoheptulose bisphosphate bypass: 1, 1
- L-cysteine degradation III: 1, 1
- superpathway of purine nucleotides de novo biosynthesis II: 1, 1
- Monoterpenoid biosynthesis: 1, 1
- 2'-deoxymugineic acid phytosiderophore biosynthesis: 1, 2

Biomass reaction GramNegativeBiomass auto biomass: 40.1102 ATP + 0.241799 L-Isoleucine + 0.0472019 L-Tryptophan + 0.010648 Stearoylcardiolipin (B. subtilis) + RNA transcription + 0.00309647 GSH + 0.375389 L-Leucine + 0.00309647 CoA + 0.219088 L-Glutamate + 0.154519 L-Phenylalanine + 0.00309647 5-Methyltetrahydrofolate + 0.00309647 K+ + 0.00309647 Heme + 0.00309647 FAD + 0.00309647 S-Adenosyl-L-methionine + 0.00309647 TPP + 0.00309647 Riboflavin + 0.010648 Diisoheptadecanoylphosphatidylglycerol + 0.135407 GTP + 0.427934 L-Alanine + 0.00309647 NADP + 0.0761465 L-Cysteine + 0.0841036 CTP + 0.00309647 Ubiquinone-8 + 0.0908319 UTP + 0.184355 L-Proline + 0.010648 Anteisoheptadecanoylcardiolipin (B. subtilis) + 0.0160207 dATP + 0.00309647 2-Demethylmenaquinone 8 + 0.127801 L-Methionine + 0.010648 Dianteisoheptadecanoylphosphatidylglycerol + 0.00309647 Zn2+ + 0.00309647 Cl- + Protein biosynthesis + 0.00309647 10-Formyltetrahydrofolate + 0.0160207 dCTP + 0.179456 L-Serine + 0.00309647 Spermidine + 0.352233 L-Valine + 0.00309647 Calomide + 0.246697 L-Arginine + 0.010648 Diisoheptadecanoylphosphatidylethanolamine + 0.285438 L-Lysine + 0.010648 Phosphatidylglycerol dioctadecanoyl + 0.00309647 Mn2+ + 0.200831 L-Aspartate + 0.00309647 Siroheme + 0.211073 L-Threonine + 0.219088 L-Glutamine + 0.00309647 Cu2+ + 0.120677 L-Tyrosine + 0.0160207 TTP + 0.00309647 Tetrahydrofolate + 0.00309647 Pyridoxal phosphate + 35.5403 H2O + 0.0250106 core oligosaccharide lipid A + 0.00309647 Fe2+ + 0.00309647 Putrescine + 0.0160207 dGTP + 0.00309647 NAD + 0.00309647 Menaquinone 8 + 0.50987 Glycine + 0.00309647 Co2+ + DNA replication + 0.00309647 Ca2+ + 0.00309647 fe3 + 0.00309647 Mg + 0.010648 Dianteisoheptadecanoylphosphatidylethanolamine + 0.010648 Isoheptadecanoylcardiolipin (B. subtilis) + 0.00309647 Sulfate + 0.00309647 ACP + 0.010648 phosphatidylethanolamine dioctadecanoyl + 0.0792636 L-Histidine + 0.0250106 Bactoprenyl diphosphate + 0.0250106 Peptidoglycan polymer (n subunits) + 0.200831 L-Asparagine => Biomass + 0.00309647 apo-ACP + 40 H+ + 0.0250106 Peptidoglycan polymer (n-1 subunits) + 0.484601 PPi + 40 ADP + 0.00309647 Dimethylbenzimidazole + 0.00309647 Cobinamide + 39.9969 Phosphate